Path2Models BMID000000140977: Steroid hormone biosynthesis
Organism: Mycobacterium avium (strain 104)
6 reactions and 7 genes.
The model assigns no subsystems; reactions are grouped by the KEGG pathway of their KEGG reaction, so a group may be only a fragment of its pathway. Arrows are two-way because the pipeline did not curate directions.

- H(+) + NADH(2-) + 17alpha-hydroxyprogesterone ⇌ 17alpha-hydroxypregnenolone + NAD(+) in the intracellular. 17alpha-Hydroxypregnenolone:NAD+ 3-oxidoreductase (EC 1.1.1.145, 5.3.3.1), encoded by MAV_1209 or MAV_1444.
- H(+) + NADH(2-) + androstenedione ⇌ dehydroepiandrosterone + NAD(+) in the intracellular. 3beta-Hydroxyandrost-5-en-17-one:NAD+ 3-oxidoreductase/delta5-delta-4 isomerase (EC 1.1.1.145, 5.3.3.1), encoded by MAV_1209 or MAV_1444.
- H(+) + NADH(2-) + progesterone ⇌ pregnenolone + NAD(+) in the intracellular. Pregnenolone:NAD+ 3-oxidoreductase (EC 1.1.1.145, 1.1.1.51, 5.3.3.1), encoded by MAV_1209 or MAV_1444 or MetaCyc_GH3Y_1226_MONOMER or MetaCyc_GH3Y_5157_MONOMER.
- H(+) + NADH(2-) + 3beta-hydroxy-5beta-pregnan-20-one ⇌ Pregnanediol + NAD(+) in the intracellular. Pregnanediol:NAD+ oxidoreductase (EC 1.1.1.53), encoded by MAV_2509 or MAV_5136.
- H(+) + androstenedione + NADPH ⇌ testosterone + NADP(+) in the intracellular. Testosterone:NADP+ 17-oxidoreductase (EC 1.1.1.239, 1.1.1.51, 1.1.1.62, 1.1.1.63, 1.1.1.64), encoded by MetaCyc_GH3Y_1226_MONOMER or MetaCyc_GH3Y_5157_MONOMER.
- H(+) + 5alpha-androstane-3,17-dione + NADPH ⇌ NADP(+) + androsterone in the intracellular. Androsterone:NADP+ oxidoreductase (EC 1.1.1.209, 1.1.1.213, 1.1.1.50), encoded by MetaCyc_GH3Y_882_MONOMER.